AGORA2 Bacteroides sp HPS0048: Transport, periplasmatic (part 1 of 2)
Organism: Bacteroides sp HPS0048
257 reactions.

1. meso-2,6-Diaminoheptanedioate diffusion extracellular to periplasm (26DAP_Mtex)
   meso-2,6-Diaminoheptanedioate [extracellular space] <-> meso-2,6-Diaminoheptanedioate [periplasm]

2. meso-2,6-Diaminoheptanedioate transport via proton symport, reversible, periplasmatic (26DAPt2rpp)
   meso-2,6-Diaminoheptanedioate [periplasm] + proton [periplasm] <-> meso-2,6-Diaminoheptanedioate [cytosol] + proton [cytosol]

3. 4-Aminobenzoate diffusion extracellular to periplasm (4ABZtex)
   4-Aminobenzoate [extracellular space] <-> 4-Aminobenzoate [periplasm]

4. 4-aminobenzoic acid transport via proton symport, periplasmatic (4ABZt2pp)
   4-Aminobenzoate [periplasm] + proton [periplasm] -> 4-Aminobenzoate [cytosol] + proton [cytosol]

5. acetate diffusion extracellular to periplasm (ACtex)
   Acetate [extracellular space] <-> Acetate [periplasm]

6. acetate transporter, periplasmatic (ACtrpp)
   Acetate [periplasm] <-> Acetate [cytosol]

7. Adenine diffusion extracellular to periplasm (ADEtex)
   Adenine [extracellular space] <-> Adenine [periplasm]

8. adenine transport in via proton symport, periplasmatic (ADEt2pp)
   Adenine [periplasm] + proton [periplasm] -> Adenine [cytosol] + proton [cytosol]

9. Adenosine diffusion extracellular to periplasm (ADNtex)
   Adenosine [extracellular space] <-> Adenosine [periplasm]

10. Adenosine Transport Cnt3, periplasmatic (ADNCNT3tcpp)
   Adenosine [periplasm] + proton [periplasm] <-> Adenosine [cytosol] + proton [cytosol]

11. Adenosylcobalamin diffusion extracellular to periplasm (ADOCBLtex)
   Adenosylcobalamin [extracellular space] <-> Adenosylcobalamin [periplasm]

12. Adenosylcobalamin transport via ABC system, periplasmatic (ADOCBLabcpp)
   Adenosylcobalamin [periplasm] + ATP [cytosol] + Water [cytosol] -> Adenosylcobalamin [cytosol] + ADP [cytosol] + proton [cytosol] + hydrogenphosphate [cytosol]

13. L-alanine diffusion extracellular to periplasm (ALA_Ltex)
   L-alanine [extracellular space] <-> L-alanine [periplasm]

14. L-Alanine Reversible Transport via Proton Symport, periplasmatic (ALAt2rpp)
   L-alanine [periplasm] + proton [periplasm] <-> L-alanine [cytosol] + proton [cytosol]

15. Arabinotriose diffusion extracellular to periplasm (ARABTTRtex)
   Arabinotriose [extracellular space] <-> Arabinotriose [periplasm]

16. L-arabinose diffusion extracellular to periplasm (ARAB_Ltex)
   L-arabinose [extracellular space] <-> L-arabinose [periplasm]

17. L-arabinose transport via proton symport, periplasmatic (ARBt2rpp)
   L-arabinose [periplasm] + proton [periplasm] <-> L-arabinose [cytosol] + proton [cytosol]

18. L-arginine diffusion extracellular to periplasm (ARG_Ltex)
   L-arginine [extracellular space] <-> L-arginine [periplasm]

19. L arginine transport in via proton symport, periplasmatic (ARGt2pp)
   L-arginine [periplasm] + proton [periplasm] -> L-arginine [cytosol] + proton [cytosol]

20. Arsenobetaine diffusion extracellular to periplasm (ARSENBtex)
   Arsenobetaine [extracellular space] <-> Arsenobetaine [periplasm]

21. arsenobetaine transport in via ABC system, periplasmatic (ARSENBabcpp)
   Arsenobetaine [periplasm] + ATP [cytosol] + Water [cytosol] -> ADP [cytosol] + Arsenobetaine [cytosol] + proton [cytosol] + hydrogenphosphate [cytosol]

22. L-asparagine diffusion extracellular to periplasm (ASN_Ltex)
   L-asparagine [extracellular space] <-> L-asparagine [periplasm]

23. L-asparagine reversible transport via proton symport, periplasmatic (ASNt2rpp)
   L-asparagine [periplasm] + proton [periplasm] <-> L-asparagine [cytosol] + proton [cytosol]

24. L-aspartate diffusion extracellular to periplasm (ASP_Ltex)
   L-aspartate [extracellular space] <-> L-aspartate [periplasm]

25. L-aspartate reversible transport via proton symport, periplasmatic (ASPt2rpp)
   L-aspartate [periplasm] + proton [periplasm] <-> L-aspartate [cytosol] + proton [cytosol]

26. Brivudine diffusion extracellular to periplasm (BRVtex)
   Brivudine [extracellular space] <-> Brivudine [periplasm]

27. Brivudine transport in via proton symport, periplasmatic (BRVt2pp)
   Brivudine [periplasm] + proton [periplasm] -> Brivudine [cytosol] + proton [cytosol]

28. Biotin diffusion extracellular to periplasm (BTNtex)
   Biotin [extracellular space] <-> Biotin [periplasm]

29. Biotin transport via ABC system, periplasmatic (BTNabcpp)
   ATP [cytosol] + Biotin [periplasm] + Water [cytosol] -> ADP [cytosol] + Biotin [cytosol] + proton [cytosol] + hydrogenphosphate [cytosol]

30. (E)-5-(2-Bromovinyl)Uracil export, periplasmatic (BVUtepp)
   (E)-5-(2-Bromovinyl)Uracil [cytosol] -> (E)-5-(2-Bromovinyl)Uracil [periplasm]

31. (E)-5-(2-Bromovinyl)Uracil diffusion extracellular to periplasm (BVUtex)
   (E)-5-(2-Bromovinyl)Uracil [extracellular space] <-> (E)-5-(2-Bromovinyl)Uracil [periplasm]

32. calcium(2+) diffusion extracellular to periplasm (CA2tex), EC 3.6.3.8
   calcium(2+) [extracellular space] <-> calcium(2+) [periplasm]

33. citrate-ca2[c]:H+ symporter, periplasmatic (CITCAtpp)
   calcium(2+) [periplasm] + Citrate [periplasm] + proton [periplasm] <-> calcium(2+) [cytosol] + Citrate [cytosol] + proton [cytosol]

34. Cob(I)alamin diffusion extracellular to periplasm (CBL1tex)
   Cob(I)alamin [extracellular space] <-> Cob(I)alamin [periplasm]

35. Cob(1)alamin transport via ABC system, periplasmatic (CBL1abcpp), EC 3.6.3.33
   ATP [cytosol] + Cob(I)alamin [periplasm] + Water [cytosol] -> ADP [cytosol] + Cob(I)alamin [cytosol] + proton [cytosol] + hydrogenphosphate [cytosol]

36. Cob(II)alamin diffusion extracellular to periplasm (CBL2tex)
   Cob(II)alamin [extracellular space] <-> Cob(II)alamin [periplasm]

37. Cob(II)alamin transport via ABC system, periplasmatic (CBL2abcpp)
   ATP [cytosol] + Cob(II)alamin [periplasm] + Water [cytosol] -> ADP [cytosol] + Cob(II)alamin [cytosol] + proton [cytosol] + hydrogenphosphate [cytosol]

38. cadmium transport out via ABC system, periplasmatic (CD2abc1pp)
   ATP [cytosol] + Cadmium [cytosol] + Water [cytosol] -> ADP [cytosol] + Cadmium [periplasm] + proton [cytosol] + hydrogenphosphate [cytosol]

39. cadmium transport out via antiport, reversible, periplasmatic (CD2t6rpp)
   Cadmium [cytosol] + proton [periplasm] + potassium [periplasm] <-> Cadmium [periplasm] + proton [cytosol] + potassium [cytosol]

40. Cadmium diffusion extracellular to periplasm (CD2tex)
   Cadmium [extracellular space] <-> Cadmium [periplasm]

41. potassium transport via uniport reversible (facilitated diffusion), periplasmatic (Kt1rpp)
   potassium [periplasm] <-> potassium [cytosol]

42. potassium proton antiporter irreversible, periplasmatic (Kt3pp)
   proton [periplasm] + potassium [cytosol] -> proton [cytosol] + potassium [periplasm]

43. potassium diffusion extracellular to periplasm (Ktex)
   potassium [extracellular space] <-> potassium [periplasm]

44. ZN2t4, periplasmatic (ZN2t4pp)
   proton [periplasm] + potassium [periplasm] + Zinc [cytosol] <-> proton [cytosol] + potassium [cytosol] + Zinc [periplasm]

45. Zinc diffusion extracellular to periplasm (ZN2tex)
   Zinc [extracellular space] <-> Zinc [periplasm]

46. zinc transport via ABC system, periplasmatic (ZNabcpp), EC 3.6.3.5
   ATP [cytosol] + Water [cytosol] + Zinc [periplasm] -> ADP [cytosol] + proton [cytosol] + hydrogenphosphate [cytosol] + Zinc [cytosol]

47. Cholesterol uptake (extracellular), periplasmatic (CHSTEROLuppp)
   cholesterol [periplasm] -> cholesterol [cytosol]

48. Citrate diffusion extracellular to periplasm (CITtex)
   Citrate [extracellular space] <-> Citrate [periplasm]

49. iron (III) dicitrate transport via ABC system, periplasmatic (FEDCabcpp)
   ATP [cytosol] + 2 Citrate [periplasm] + Fe3+ [periplasm] + Water [cytosol] -> ADP [cytosol] + 2 Citrate [cytosol] + Fe3+ [cytosol] + proton [cytosol] + hydrogenphosphate [cytosol]

50. Chloride diffusion extracellular to periplasm (CLtex)
   Chloride [extracellular space] <-> Chloride [periplasm]

51. Major Facilitator(MFS) TCDB:2.A.1.14.6, periplasmatic (r2137pp)
   Chloride [periplasm] <-> Chloride [cytosol]

52. carbon dioxide diffusion extracellular to periplasm (CO2tex)
   Carbon dioxide [extracellular space] <-> Carbon dioxide [periplasm]

53. CO2 Transporter via Diffusion, periplasmatic (CO2tpp)
   Carbon dioxide [periplasm] <-> Carbon dioxide [cytosol]

54. Co2+ diffusion extracellular to periplasm (COBALT2tex)
   Co2+ [extracellular space] <-> Co2+ [periplasm]

55. cobalt transport in/out via permease (no H+), periplasmatic (COBALTt5pp)
   Co2+ [cytosol] <-> Co2+ [periplasm]

56. chromate transport out via proton antiport, periplasmatic (CRO4t3pp)
   chromate [cytosol] + proton [periplasm] <-> chromate [periplasm] + proton [cytosol]

57. chromate diffusion extracellular to periplasm (CRO4tex)
   chromate [extracellular space] <-> chromate [periplasm]

58. crotonobetaine diffusion extracellular to periplasm (CTBTtex)
   crotonobetaine [extracellular space] <-> crotonobetaine [periplasm]

59. Crotono-betaine ABC transport, periplasmatic (CTBTabcpp)
   ATP [cytosol] + crotonobetaine [periplasm] + Water [cytosol] -> ADP [cytosol] + crotonobetaine [cytosol] + proton [cytosol] + hydrogenphosphate [cytosol]

60. Cu2+ diffusion extracellular to periplasm (CU2tex)
   Cu2+ [extracellular space] <-> Cu2+ [periplasm]

61. Copper transport via ABC system, periplasmatic (Cuabcpp)
   ATP [cytosol] + Cu2+ [periplasm] + Water [cytosol] -> ADP [cytosol] + Cu2+ [cytosol] + proton [cytosol] + hydrogenphosphate [cytosol]

62. Copper export via ATPase, periplasmatic (Cut1pp)
   ATP [cytosol] + Cu2+ [cytosol] + Water [cytosol] -> ADP [cytosol] + Cu2+ [periplasm] + proton [cytosol] + hydrogenphosphate [cytosol]

63. L-cysteine diffusion extracellular to periplasm (CYS_Ltex)
   L-cysteine [extracellular space] <-> L-cysteine [periplasm]

64. L-cysteine reversible transport via proton symport, periplasmatic (CYSt2rpp)
   L-cysteine [periplasm] + proton [periplasm] <-> L-cysteine [cytosol] + proton [cytosol]

65. Cytidine diffusion extracellular to periplasm (CYTDtex)
   Cytidine [extracellular space] <-> Cytidine [periplasm]

66. Cytidine Transport in via Proton Symport, Reversible, periplasmatic (CYTDt2rpp)
   Cytidine [periplasm] + proton [periplasm] <-> Cytidine [cytosol] + proton [cytosol]

67. 2-deoxyadenosine diffusion extracellular to periplasm (DAD_2tex)
   2-deoxyadenosine [extracellular space] <-> 2-deoxyadenosine [periplasm]

68. deoxyadenosine transport in via proton symport reversible, periplasmatic (DADNt2rpp)
   2-deoxyadenosine [periplasm] + proton [periplasm] <-> 2-deoxyadenosine [cytosol] + proton [cytosol]

69. Deoxycytidine diffusion extracellular to periplasm (DCYTtex)
   Deoxycytidine [extracellular space] <-> Deoxycytidine [periplasm]

70. deoxycytidine transport in via proton symport reversible, periplasmatic (DCYTt2rpp)
   Deoxycytidine [periplasm] + proton [periplasm] <-> Deoxycytidine [cytosol] + proton [cytosol]

71. Gemcitabine diffusion extracellular to periplasm (DFDCYTDtex)
   Gemcitabine [extracellular space] <-> Gemcitabine [periplasm]

72. Gemcitabine (2,2-difluorodeoxycytidine) Purine nucleoside ABC transporter, periplasmatic (DFDCYTDabcpp)
   ATP [cytosol] + Gemcitabine [periplasm] + Water [cytosol] -> ADP [cytosol] + Gemcitabine [cytosol] + proton [cytosol] + hydrogenphosphate [cytosol]

73. 2,2-Difluorodeoxyuridine export, periplasmatic (DFDURItepp)
   2,2-Difluorodeoxyuridine [cytosol] -> 2,2-Difluorodeoxyuridine [periplasm]

74. 2,2-Difluorodeoxyuridine diffusion extracellular to periplasm (DFDURItex)
   2,2-Difluorodeoxyuridine [extracellular space] <-> 2,2-Difluorodeoxyuridine [periplasm]

75. Deoxyguanosine diffusion extracellular to periplasm (DGSNtex)
   Deoxyguanosine [extracellular space] <-> Deoxyguanosine [periplasm]

76. deoxyguanosine transport in via proton symport, periplasmatic (DGSNt2pp)
   Deoxyguanosine [periplasm] + proton [periplasm] -> Deoxyguanosine [cytosol] + proton [cytosol]

77. Deoxyinosine diffusion extracellular to periplasm (DINtex)
   Deoxyinosine [extracellular space] <-> Deoxyinosine [periplasm]

78. deoxyinosine transport in via proton symport, periplasmatic (DINSt2pp)
   Deoxyinosine [periplasm] + proton [periplasm] -> Deoxyinosine [cytosol] + proton [cytosol]

79. Deoxyuridine diffusion extracellular to periplasm (DURItex)
   Deoxyuridine [extracellular space] <-> Deoxyuridine [periplasm]

80. deoxyuridine transport in via proton symport, periplasmatic (DURIt2pp)
   Deoxyuridine [periplasm] + proton [periplasm] -> Deoxyuridine [cytosol] + proton [cytosol]

81. Fe2+ diffusion extracellular to periplasm (FE2tex)
   Fe2+ [extracellular space] <-> Fe2+ [periplasm]

82. iron (II) transport via ABC system, periplasmatic (FE2abcpp)
   ATP [cytosol] + Fe2+ [periplasm] + Water [cytosol] -> ADP [cytosol] + Fe2+ [cytosol] + proton [cytosol] + hydrogenphosphate [cytosol]

83. Fe3+ diffusion extracellular to periplasm (FE3tex)
   Fe3+ [extracellular space] <-> Fe3+ [periplasm]

84. iron (III) transport via ABC system, periplasmatic (FE3abcpp), EC 3.6.3.30
   ATP [cytosol] + Fe3+ [periplasm] + Water [cytosol] -> ADP [cytosol] + Fe3+ [cytosol] + proton [cytosol] + hydrogenphosphate [cytosol]

85. Folate diffusion extracellular to periplasm (FOLtex)
   Folate [extracellular space] <-> Folate [periplasm]

86. Folate transport via ECF transporter, periplasmatic (FOLabcpp)
   ATP [cytosol] + Folate [periplasm] + Water [cytosol] -> ADP [cytosol] + Folate [cytosol] + proton [cytosol] + hydrogenphosphate [cytosol]

87. Formate diffusion extracellular to periplasm (FORtex)
   Formate [extracellular space] <-> Formate [periplasm]

88. formate transport via diffusion, periplasmatic (FORtpp)
   Formate [periplasm] <-> Formate [cytosol]

89. D-Fructose diffusion extracellular to periplasm (FRUtex)
   D-Fructose [extracellular space] <-> D-Fructose [periplasm]

90. Fumarate diffusion extracellular to periplasm (FUMtex)
   Fumarate [extracellular space] <-> Fumarate [periplasm]

91. fumarate irreversible transport via symport, periplasmatic (FUMt2pp)
   Fumarate [periplasm] + proton [periplasm] -> Fumarate [cytosol] + proton [cytosol]

92. galacturonate transport in via proton symport, periplasmatic (GALURt2rpp)
   D-Galacturonate [cytosol] + proton [cytosol] <-> D-Galacturonate [periplasm] + proton [periplasm]

93. D-Galacturonate diffusion extracellular to periplasm (GALURtex)
   D-Galacturonate [extracellular space] <-> D-Galacturonate [periplasm]

94. D-Galactose diffusion extracellular to periplasm (GALtex)
   D-Galactose [extracellular space] <-> D-Galactose [periplasm]

95. Galactose Transport (Uniport), periplasmatic (GALt1rpp)
   D-Galactose [periplasm] <-> D-Galactose [cytosol]

96. D-Galactose Transport via Proton Symport, periplasmatic (GALt2_2ipp)
   D-Galactose [periplasm] + 2 proton [periplasm] -> D-Galactose [cytosol] + 2 proton [cytosol]

97. gamma-butyrobetaine diffusion extracellular to periplasm (GBBTNtex)
   gamma-butyrobetaine [extracellular space] <-> gamma-butyrobetaine [periplasm]

98. gbbtn[c] ABC transport, periplasmatic (GBBTNabcpp)
   ATP [cytosol] + gamma-butyrobetaine [periplasm] + Water [cytosol] -> ADP [cytosol] + gamma-butyrobetaine [cytosol] + proton [cytosol] + hydrogenphosphate [cytosol]

99. glycolaldehyde diffusion extracellular to periplasm (GCALDtex)
   glycolaldehyde [extracellular space] <-> glycolaldehyde [periplasm]

100. Glycoaldehydye reversible transport, periplasmatic (GCALDtpp)
   glycolaldehyde [periplasm] <-> glycolaldehyde [cytosol]

101. D-glucuronate diffusion extracellular to periplasm (GLCURtex)
   D-glucuronate [extracellular space] <-> D-glucuronate [periplasm]

102. glucuronate transport in via proton symport, periplasmatic (GLCURt2rpp)
   D-glucuronate [periplasm] + proton [periplasm] <-> D-glucuronate [cytosol] + proton [cytosol]

103. D-glucose diffusion extracellular to periplasm (GLC_Dtex)
   D-glucose [extracellular space] <-> D-glucose [periplasm]

104. D-glucose transport via ABC system, periplasmatic (GLCabcpp), EC 3.6.3.17
   ATP [cytosol] + D-glucose [periplasm] + Water [cytosol] -> ADP [cytosol] + D-glucose [cytosol] + proton [cytosol] + hydrogenphosphate [cytosol]

105. L-glutamine diffusion extracellular to periplasm (GLN_Ltex)
   L-glutamine [extracellular space] <-> L-glutamine [periplasm]

106. L-glutamine reversible transport via proton symport, periplasmatic (GLNt2rpp)
   L-glutamine [periplasm] + proton [periplasm] <-> L-glutamine [cytosol] + proton [cytosol]

107. L-glutamate diffusion extracellular to periplasm (GLU_Ltex)
   L-glutamate [extracellular space] <-> L-glutamate [periplasm]

108. L-glutamate transport via proton symport, reversible, periplasmatic (GLUt2rpp)
   L-glutamate [periplasm] + proton [periplasm] <-> L-glutamate [cytosol] + proton [cytosol]

109. glycine betaine diffusion extracellular to periplasm (GLYBtex)
   glycine betaine [extracellular space] <-> glycine betaine [periplasm]

110. Glycine betaine transport via ABC system, periplasmatic (GLYBabcpp)
   ATP [cytosol] + glycine betaine [periplasm] + Water [cytosol] -> ADP [cytosol] + glycine betaine [cytosol] + proton [cytosol] + hydrogenphosphate [cytosol]

111. Glycerol diffusion extracellular to periplasm (GLYCtex)
   Glycerol [extracellular space] <-> Glycerol [periplasm]

112. Glycerol Transport via Channel, periplasmatic (GLYCtpp)
   Glycerol [cytosol] <-> Glycerol [periplasm]

113. Glycine diffusion extracellular to periplasm (GLYtex)
   Glycine [extracellular space] <-> Glycine [periplasm]

114. Glycine Reversible Transport via Proton Symport, periplasmatic (GLYt2rpp)
   Glycine [periplasm] + proton [periplasm] <-> Glycine [cytosol] + proton [cytosol]

115. Guanosine diffusion extracellular to periplasm (GSNtex)
   Guanosine [extracellular space] <-> Guanosine [periplasm]

116. Guanosine Transport in via Proton Symport Reversible, periplasmatic (GSNt2rpp)
   Guanosine [periplasm] + proton [periplasm] <-> Guanosine [cytosol] + proton [cytosol]

117. Oxidized glutathione diffusion extracellular to periplasm (GTHOXtex)
   Oxidized glutathione [extracellular space] <-> Oxidized glutathione [periplasm]

118. oxidized glutathione irreversible uniport, periplasmatic (GTHOXti3pp)
   Oxidized glutathione [periplasm] -> Oxidized glutathione [cytosol]

119. Guanine diffusion extracellular to periplasm (GUAtex)
   Guanine [extracellular space] <-> Guanine [periplasm]

120. guanine transport in via proton symport, periplasmatic (GUAt2pp)
   Guanine [periplasm] + proton [periplasm] -> Guanine [cytosol] + proton [cytosol]

121. Water diffusion extracellular to periplasm (H2Otex)
   Water [extracellular space] <-> Water [periplasm]

122. H2O Transport via Diffusion, periplasmatic (H2Otpp)
   Water [periplasm] <-> Water [cytosol]

123. hydrogen transport, periplasmatic (H2tdpp)
   Hydrogen [cytosol] <-> Hydrogen [periplasm]

124. Hydrogen diffusion extracellular to periplasm (H2tex)
   Hydrogen [extracellular space] <-> Hydrogen [periplasm]

125. Mercury (Hg+2) ABC transporter, periplasmatic (HG2abcpp)
   ATP [cytosol] + Water [cytosol] + Hg2+ [cytosol] -> ADP [cytosol] + proton [cytosol] + Hg2+ [periplasm] + hydrogenphosphate [cytosol]

126. Hg2+ diffusion extracellular to periplasm (HG2tex)
   Hg2+ [extracellular space] <-> Hg2+ [periplasm]

127. L-histidine diffusion extracellular to periplasm (HIS_Ltex)
   L-histidine [extracellular space] <-> L-histidine [periplasm]

128. L-histidine reversible transport via proton symport, periplasmatic (HISt2rpp)
   proton [periplasm] + L-histidine [periplasm] <-> proton [cytosol] + L-histidine [cytosol]

129. Hypoxanthine diffusion extracellular to periplasm (HXANtex)
   Hypoxanthine [extracellular space] <-> Hypoxanthine [periplasm]